A KEGG organism pathway
Organism: Yersinia pseudotuberculosis IP 32953 (serotype 1) (Prokaryotes > Bacteria > Enterobacteria > Yersinia)
Genes are placed on KEGG's reference pathway by orthology. The organism may not use every step.

Reaction sequence 1
1) Phosphatidate => CDP-diacylglycerol. CTP + Phosphatidate <=> Diphosphate + CDP-diacylglycerol (R01799, EC 2.7.7.41). Catalysed by phosphatidate cytidylyltransferase: BZ17_1502, cdsA (BZ17_3624).
2) CDP-diacylglycerol => Phosphatidylserine. CDP-diacylglycerol + L-Serine <=> CMP + Phosphatidylserine (R01800, EC 2.7.8.8). Catalysed by CDP-diacylglycerol---serine O-phosphatidyltransferase: pssA (BZ17_1695).
3) Phosphatidylserine => Phosphatidylethanolamine. Phosphatidylserine <=> Phosphatidylethanolamine + CO2 (R02055, EC 4.1.1.65). Catalysed by phosphatidylserine decarboxylase: psd (BZ17_2153).

Further reactions
- 1,2-Diacyl-sn-glycerol => Phosphatidate. ATP + 1,2-Diacyl-sn-glycerol <=> ADP + Phosphatidate (R02240, EC 2.7.1.107). Catalysed by diacylglycerol kinase (ATP): dgkA (BZ17_2201).
- Phosphatidylcholine => 1-Acyl-sn-glycero-3-phosphocholine. Phosphatidylcholine + H2O <=> 1-Acyl-sn-glycero-3-phosphocholine + Fatty acid (R01315, EC 3.1.1.4). Catalysed by phospholipase A1/A2: pldA (BZ17_2382).
- Phosphatidylcholine => 2-Acyl-sn-glycero-3-phosphocholine. Phosphatidylcholine + H2O <=> 2-Acyl-sn-glycero-3-phosphocholine + Fatty acid (R01316, EC 3.1.1.32). Catalysed by phospholipase A1/A2: pldA.
- sn-Glycero-3-phosphocholine => sn-Glycerol 3-phosphate + Choline. sn-Glycero-3-phosphocholine + H2O <=> Choline + sn-Glycerol 3-phosphate (R01030, EC 3.1.4.46). Catalysed by glycerophosphoryl diester phosphodiesterase: ugpQ (BZ17_2341), BZ17_2375.
- sn-Glycerol 3-phosphate <=> Glycerone phosphate. sn-Glycerol 3-phosphate + NAD+ <=> Glycerone phosphate + NADH + H+ (R00842, EC 1.1.1.94). Catalysed by glycerol-3-phosphate dehydrogenase (NAD(P)+): BZ17_2531.
- 1-Acyl-sn-glycerol 3-phosphate => Phosphatidate. Phosphatidate + CoA <=> 1-Acyl-sn-glycerol 3-phosphate + Acyl-CoA (R02241, EC 2.3.1.51). Catalysed by 1-acyl-sn-glycerol-3-phosphate acyltransferase: plsC (BZ17_3218).
- sn-Glycerol 3-phosphate <=> Glycerone phosphate. sn-Glycerol 3-phosphate + NADP+ <=> Glycerone phosphate + NADPH + H+ (R00844, EC 1.1.1.94). Catalysed by glycerol-3-phosphate dehydrogenase (NAD(P)+): BZ17_2531.
- sn-Glycerol 3-phosphate <=> Glycerone phosphate. sn-Glycerol 3-phosphate + FAD <=> Glycerone phosphate + FADH2 (R00848, EC 1.1.5.3). Catalysed by glycerol-3-phosphate dehydrogenase: glpA (BZ17_2374), BZ17_2803; glycerol-3-phosphate dehydrogenase subunit B: glpB (BZ17_2373); glycerol-3-phosphate dehydrogenase subunit C: glpC (BZ17_2372).
- sn-Glycerol 3-phosphate => 1-Acyl-sn-glycerol 3-phosphate. sn-Glycerol 3-phosphate + Acyl-CoA <=> 1-Acyl-sn-glycerol 3-phosphate + CoA (R00851, EC 2.3.1.15). Catalysed by glycerol-3-phosphate O-acyltransferase: plsB (BZ17_2202).
- sn-Glycerol 3-phosphate => 1-Acyl-sn-glycerol 3-phosphate. Acyl phosphate + sn-Glycerol 3-phosphate <=> 1-Acyl-sn-glycerol 3-phosphate + Orthophosphate (R12241, EC 2.3.1.275). Catalysed by acyl phosphate:glycerol-3-phosphate acyltransferase: plsY (BZ17_3194).
- Phosphatidylserine => 2-Acyl-sn-glycero-3-phosphoserine. Phosphatidylserine + H2O <=> 2-Acyl-sn-glycero-3-phosphoserine + Fatty acid (R04034, EC 3.1.1.32). Catalysed by phospholipase A1/A2: pldA.
- Phosphatidylethanolamine => 1-Acyl-sn-glycero-3-phosphoethanolamine. Phosphatidylethanolamine + H2O <=> 1-Acyl-sn-glycero-3-phosphoethanolamine + Fatty acid (R02053, EC 3.1.1.4). Catalysed by phospholipase A1/A2: pldA.
- sn-Glycero-3-phosphoethanolamine => Ethanolamine + sn-Glycerol 3-phosphate. sn-Glycero-3-phosphoethanolamine + H2O <=> Ethanolamine + sn-Glycerol 3-phosphate (R01470, EC 3.1.4.46). Catalysed by glycerophosphoryl diester phosphodiesterase: ugpQ, BZ17_2375.
- Phosphatidylethanolamine => 2-Acyl-sn-glycero-3-phosphoethanolamine. Phosphatidylethanolamine + H2O <=> 2-Acyl-sn-glycero-3-phosphoethanolamine + Fatty acid (R02054, EC 3.1.1.32). Catalysed by phospholipase A1/A2: pldA.
- 2-Acyl-sn-glycero-3-phosphoethanolamine => Phosphatidylethanolamine. Acyl-[acyl-carrier protein] + 2-Acyl-sn-glycero-3-phosphoethanolamine <=> Acyl-carrier protein + Phosphatidylethanolamine (R04864, EC 2.3.1.40). Catalysed by acyl-[acyl-carrier-protein]-phospholipid O-acyltransferase / long-chain-fatty-acid--[acyl-carrier-protein] ligase: BZ17_3575.
- CDP-diacylglycerol => Phosphatidate. CDP-diacylglycerol + H2O <=> CMP + Phosphatidate (R01797, EC 3.6.1.26). Catalysed by CDP-diacylglycerol pyrophosphatase: BZ17_2759.
- CDP-diacylglycerol => Phosphatidylglycerophosphate. CDP-diacylglycerol + sn-Glycerol 3-phosphate <=> CMP + Phosphatidylglycerophosphate (R01801, EC 2.7.8.5). Catalysed by CDP-diacylglycerol---glycerol-3-phosphate 3-phosphatidyltransferase: pgsA (BZ17_762).
- Phosphatidylglycerophosphate => Phosphatidylglycerol. Phosphatidylglycerophosphate + H2O <=> Phosphatidylglycerol + Orthophosphate (R02029, EC 3.1.3.27). Catalysed by phosphatidylglycerophosphatase A: pgpA (BZ17_1608); phosphatidylglycerophosphatase B: BZ17_318; phosphatidylglycerophosphatase C: BZ17_3749.
- Phosphatidylglycerol => Cardiolipin. 2 Phosphatidylglycerol <=> Cardiolipin + Glycerol (R07390, EC 2.7.8.-). Catalysed by cardiolipin synthase A/B: cls (BZ17_350).

Other genes on the map
- BZ17_2378: prolyl oligopeptidase family protein [K01048; EC 3.1.1.5]

The pathway described above: Glycerophospholipid metabolism - Yersinia pseudotuberculosis IP 32953 (serotype 1)
KEGG pathway ypo00564
Class: Metabolism > Lipid metabolism

Modules complete in this genome
- Phosphatidylethanolamine (PE) biosynthesis, PA => PS => PE (M00093)
